Alanine and Aspartate Metabolism in Homo sapiens
Subsystem of Recon1_RPMI1640_FVA (opencobra/cobratoolbox), a genome-scale metabolic model of Homo sapiens. It holds 10 reactions and 10 genes.

1. Alanine---glyoxylate aminotransferase, glyoxysome, EC 2.6.1.44
   ala-L + Glyoxylate -> Glycine + Pyruvate  (peroxisome)
   Genes: AGXT

2. Alanine racemase, EC 5.1.1.1
   ala-L -> ala-D  (cytosol)
   Genes: PLPBP

3. L-asparaginase (mitochondrial), EC 3.5.1.1, 3.5.1.38, 3.5.5.4
   asn-L + H2O -> asp-L + Ammonium  (mitochondrion)
   Genes: ASRGL1

4. Aspartate N-acetyltransferase, mitochondrial, EC 2.3.1.17
   Acetyl-CoA + asp-L -> N-Acetyl-L-aspartate + Coenzyme A + H+  (mitochondrion)

5. Aspartate transaminase, EC 2.6.1.1
   2-Oxoglutarate + asp-L <-> glu-L + Oxaloacetate  (mitochondrion)
   Genes: GOT2

6. N-Acetyl-L-aspartate amidohydrolase, EC 3.5.1.14, 3.5.1.15
   N-Acetyl-L-aspartate + H2O -> Acetate + asp-L  (cytosol)
   Genes: (ASPA) or (ACY3)

7. Argininosuccinate synthase, EC 6.3.4.5
   asp-L + ATP C10H12N5O13P3 + citr-L -> AMP C10H12N5O7P + N(omega)-(L-Arginino)succinate + H+ + Diphosphate  (cytosol)
   Genes: (ASS1) or (ASS1)

8. Argininosuccinate lyase, EC 4.3.2.1
   N(omega)-(L-Arginino)succinate -> arg-L + Fumarate  (cytosol)
   Genes: ASL

9. Asparagine synthase (glutamine-hydrolysing), EC 6.3.5.4
   asp-L + ATP C10H12N5O13P3 + gln-L + H2O -> AMP C10H12N5O7P + asn-L + glu-L + H+ + Diphosphate  (cytosol)
   Genes: (ASNS) or (ASNS) or (ASNS)

10. Aspartate transaminase, EC 2.6.1.1
   2-Oxoglutarate + asp-L <-> glu-L + Oxaloacetate  (cytosol)
   Genes: GOT1

Genes: AGXT, PLPBP, ASL, ASS1, ASRGL1, ASNS, GOT1, GOT2, ASPA, ACY3